AGORA2 Enterococcus faecium UAA723: Reactions with no subsystem
Organism: Enterococcus faecium UAA723
6 reactions and 6 genes.

- ADP [cytosol] + 4 proton [extracellular space] + hydrogenphosphate [cytosol] → ATP [cytosol] + Water [cytosol] + 3 proton [cytosol]. ATP synthase (four protons for one ATP) (EC 3.6.3.14), encoded by SKG_RS09915 and SKG_RS09910 and unknown gene and SKG_RS09895 and unknown gene and SKG_RS09905 and unknown gene and SKG_RS09900 and unknown gene.
- Reduced ferredoxin + Nicotinamide adenine dinucleotide phosphate → Oxidized ferredoxin + proton + Nicotinamide adenine dinucleotide phosphate - reduced in the cytosol. frdo (EC 1.18.1.2), no gene assigned.
- proton + Menaquinone 8 + Nicotinamide adenine dinucleotide - reduced → Menaquinol 8 + Nicotinamide adenine dinucleotide in the cytosol. NADH dehydrogenase (menaquinone-8 & 0 protons) (EC 1.6.5.3), encoded by SKG_RS06180.
- proton + Nicotinamide adenine dinucleotide - reduced + Ubiquinone-8 → Nicotinamide adenine dinucleotide + Ubiquinol-8 in the cytosol. NADH dehydrogenase (ubiquinone-8 ) (EC 1.6.5.3), encoded by SKG_RS06180.
- 2-Demethylmenaquinone 8 + proton + Nicotinamide adenine dinucleotide - reduced → 2-Demethylmenaquinol 8 + Nicotinamide adenine dinucleotide in the cytosol. NADH dehydrogenase (demethylmenaquinone-8 & 0 protons) (EC 1.6.5.3), encoded by SKG_RS06180.
- 0.0079397 10-Formyltetrahydrofolate + 0.0079397 2-Demethylmenaquinone 8 + 0.0079397 5-Methyltetrahydrofolate + 0.0079397 acyl carrier protein + 0.0018061 Peptidoglycan polymer (n subunits) + 0.0079397 Adenosylcobalamin + 0.0018061 Anteisoheptadecanoyllipoteichoic acid (n=24), linked, unsubstituted + 0.0018061 Anteisoheptadecanoyllipoteichoic acid (n=24), linked, N-acetyl-D-glucosamine + 0.0018061 Anteisoheptadecanoyllipoteichoic acid (n=24), linked, D-alanine substituted + 0.0018061 Anteisoheptadecanoyllipoteichoic acid (n=24), linked, glucose substituted + 0.26756 L-alanine + 0.0079397 S-Adenosyl-L-methionine + 0.1934 L-arginine + 0.14833 L-asparagine + 0.14833 L-aspartate + 41.2914 ATP + 0.0079397 calcium(2+) + 0.0079397 Chloride + 0.0085871 cardiolipin (tetraoctadecanoyl, n-C18:0) + 0.0085871 cardiolipin (14-methyl-hexadecanoyl, anteiso-C17) + 0.0085871 cardiolipin (15-methyl-hexadecanoyl, iso-C17) + 0.0079397 Coenzyme A + 0.0079397 Co2+ + 0.026124 CTP + 0.0079397 Cu2+ + 0.056954 L-cysteine + 0.016556 dATP + 0.010321 dCTP + 0.010321 dGTP + DNA replication + 0.016556 dTTP + 0.0079397 Flavin adenine dinucleotide oxidized + 0.0079397 Fe2+ + 0.0079397 Fe3+ + 0.261 L-glutamine + 0.261 L-glutamate + 0.40933 Glycine + 0.0018061 glycerol teichoic acid (n=45), linked, unsubstituted + 0.0018061 glycerol teichoic acid (n=45), linked, D-ala substituted + 0.0018061 glycerol teichoic acid (n=45), linked, glucose substituted + 0.0079397 Reduced glutathione + 0.042403 GTP + 41.257 proton + 0.081948 L-histidine + 0.0018061 Isoheptadecanoyllipoteichoic acid (n=24), linked, unsubstituted + 0.0018061 Isoheptadecanoyllipoteichoic acid (n=24), linked, N-acetyl-D-glucosamine + 0.0018061 Isoheptadecanoyllipoteichoic acid (n=24), linked, D-alanine substituted + 0.0018061 Isoheptadecanoyllipoteichoic acid (n=24), linked, glucose substituted + 0.27043 L-isoleucine + 0.0079397 potassium + 0.34746 L-leucine + 0.3237 L-lysine + 0.1135 L-methionine + 0.0079397 magnesium + 0.0079397 Mn2+ + 0.0079397 Menaquinone 8 + 0.0079397 Nicotinamide adenine dinucleotide + 0.0079397 Nicotinamide adenine dinucleotide phosphate + 0.0085871 phosphatidylethanolamine (dioctadecanoyl, n-C18:0) + 0.0085871 Phosphatidylethanolamine (14-methyl-hexadecanoyl, anteiso-C17) + 0.0085871 Phosphatidylethanolamine (15-methyl-hexadecanoyl, iso-C17) + 0.0085871 Phosphatidylglycerol (dioctadecanoyl, n-C18:0) + 0.0085871 Phosphatidylglycerol (14-methyl-hexadecanoyl, anteiso-C17) + 0.0085871 Phosphatidylglycerol (15-methyl-hexadecanoyl, iso-C17) + 0.17619 L-phenylalanine + 0.0079397 Protoheme + 0.16103 L-proline + Protein biosynthesis + 0.0079397 Putrescine + 0.0079397 Pyridoxal 5-phosphate + 0.0079397 Ubiquinone-8 + 0.0079397 Riboflavin + RNA transcription + 0.21675 L-serine + 0.0079397 Siroheme + 0.0079397 sulfate + 0.0079397 Spermidine + 0.0018061 Stearoyllipoteichoic acid (n=24), linked, unsubstituted + 0.0018061 Stearoyllipoteichoic acid (n=24), linked, N-acetyl-D-glucosamine + 0.0018061 Stearoyllipoteichoic acid (n=24), linked, D-alanine substituted + 0.0018061 Stearoyllipoteichoic acid (n=24), linked, glucose substituted + 0.0018061 minor teichoic acid (acetylgalactosamine glucose phosphate, n=30) + 0.0079397 5,6,7,8-Tetrahydrofolate + 0.0079397 Thiamine diphosphate + 0.18684 L-threonine + 0.054496 L-tryptophan + 0.11104 L-tyrosine + 0.0018061 Undecaprenyl diphosphate + 0.028225 UTP + 0.30772 L-valine + 0.0079397 Zinc → 0.0072242 Peptidoglycan polymer (n-1 subunits) + 41.257 ADP + 0.0079397 apoprotein + Produced biomass + 0.0079397 Cobinamide + 0.0079397 5,6-Dimethylbenzimidazole + 45.354 Water + 41.2491 hydrogenphosphate + 0.1849 Diphosphate in the cytosol. bio1, no gene assigned.

Genes: SKG_RS09915, SKG_RS09910, SKG_RS09895, SKG_RS09905, SKG_RS09900, SKG_RS06180